One subsystem of Model Exported from COBRA Toolbox (hongzhonglu/yeast_GEM_multi_omics_analysis), a genome-scale metabolic model of Saccharomyces cerevisiae S288C: 5 reactions and 2 genes.

- D-glucose 1-phosphate + H+ + UTP <-> diphosphate + UDP-D-glucose in the cytoplasm. UTP-glucose-1-phosphate uridylyltransferase, encoded by YHL012W or UGP1. MetaNetX ID curated (PR #220)
- ATP + D-tagatose -> ADP + H+ + D-tagatofuranose 6-phosphate in the cytoplasm. ATP:D-tagatose 6-phosphotransferase, no gene assigned.
- D-tagatofuranose 6-phosphate <-> D-fructose 6-phosphate in the cytoplasm. D-tagatose 6-phosphate 4-epimerase, no gene assigned. added after the Biolog update (PR #149); D-tagatose_C Source
- H2O + stachyose -> D-galactose + raffinose in the cytoplasm. a-galactosidase (stachyose), no gene assigned. metabolites observed in metabolomics data (PR #156)
- sucrose + stachyose -> 2 raffinose in the cytoplasm. stachyose synthase, no gene assigned. metabolites observed in metabolomics data (PR #156)

Subsystem: Galactose metabolism